Phenylalanine, tyrosine and tryptophan biosynthesis in Odoribacter splanchnicus
Subsystem of 28118.6 (emmamglass/PATHGENN), a genome-scale metabolic model of Odoribacter splanchnicus. It holds 18 reactions and 23 genes.
The model file names no subsystems; reactions are grouped by the subsystem or pathway that their identifiers have in BiGG, VMH, KEGG or MetaCyc, so a group may be only a fragment of its pathway.
Identifiers like msu:MS0133 are KEGG genes, often of other species, which seem to stand in for this genome's matching genes.

- NADP + Shikimate <=> NADPH + 3-Dehydroshikimate + H+ in the cytosol. Shikimate 5-Dehydrogenase (EC 1.1.1.25, 1.1.1.282), encoded by msu:MS0133 or osp:Odosp_2159 or puv:PUV_21100.
- 5-Dehydroquinate <=> H2O + 3-Dehydroshikimate in the cytosol. 3-DEHYDROQUINATE-DEHYDRATASE-RXN (EC 4.2.1.10), encoded by osp:Odosp_1800 or puv:PUV_21100.
- ATP + Shikimate <=> 3-phosphoshikimate + ADP + H+ in the cytosol. ATP:shikimate 3-phosphotransferase (EC 2.7.1.71), encoded by osp:Odosp_1062.
- Phosphoenolpyruvate + 3-phosphoshikimate => 5-O--1-Carboxyvinyl-3-phosphoshikimate + Phosphate in the cytosol. 3-Phosphoshikimate 1-Carboxyvinyltransferase (EC 2.5.1.19), encoded by osp:Odosp_2829 or een:BBD30_05545.
- 5-O--1-Carboxyvinyl-3-phosphoshikimate => Phosphate + Chorismate in the cytosol. Chorismate Synthase (EC 4.2.3.5), encoded by osp:Odosp_0835.
- Chorismate + L-Glutamine => Pyruvate + L-Glutamate + H+ + Anthranilate in the cytosol. ANS (EC 4.1.3.27), encoded by osp:Odosp_0585 or osp:Odosp_0832 or sen:SACE_5354 or osp:Odosp_0831.
- Anthranilate + PRPP => N-5-phosphoribosyl-anthranilate + PPi + H+ in the cytosol. ANPRT (EC 2.4.2.18), encoded by daa:AKL17_1428 or osp:Odosp_0830.
- N-5-phosphoribosyl-anthranilate <=> 1-(2-carboxyphenylamino)-1-deoxyribulose 5-phosphate in the cytosol. Pra Isomerase (EC 5.3.1.24), encoded by osp:Odosp_0789.
- 1-(2-carboxyphenylamino)-1-deoxyribulose 5-phosphate + H+ => H2O + CO2 + Indoleglycerol phosphate in the cytosol. 1-(2-Carboxyphenylamino)-1-deoxy-D-ribulose-5-phosphate (EC 4.1.1.48), encoded by osp:Odosp_0829.
- Indoleglycerol phosphate <=> indol + Glyceraldehyde3-phosphate in the cytosol. (1S,2R)-1-C-(Indol-3-Yl)Glycerol 3-Phosphate D-Glyceraldehyde-3-Phosphate-Lyase (EC 4.1.2.8, 4.2.1.20), encoded by osp:Odosp_3244 or osp:Odosp_0788 or osp:Odosp_0833.
- L-Serine + indol => L-Tryptophan + H2O in the cytosol. L-Serine hydro-lyase (adding indoleglycerol-phosphate) (EC 4.2.1.122, 4.2.1.20), encoded by osp:Odosp_3244 or osp:Odosp_0788 or osp:Odosp_0833.
- NH3 + Chorismate => H2O + Pyruvate + H+ + Anthranilate in the cytosol. Chorismate Pyruvate-Lyase (Amino-Accepting; Anthranilate-Forming) (EC 4.1.3.27), encoded by osp:Odosp_0585 or osp:Odosp_0832 or sen:SACE_5354 or osp:Odosp_0831.
- Chorismate => Prephenate in the cytosol. Chorismate Mutase (EC 5.4.99.5), encoded by osp:Odosp_2719.
- Prephenate + H+ => H2O + CO2 + Phenylpyruvate in the cytosol. Prephenate Dehydratase (EC 4.2.1.51, 4.2.1.91), encoded by osp:Odosp_2722.
- NAD + Prephenate => NADH + CO2 + p-hydroxyphenylpyruvate in the cytosol. Prephenate Dehydrogenase (EC 1.3.1.12), encoded by osp:Odosp_2720.
- Pretyrosine + H+ => H2O + CO2 + L-Phenylalanine in the cytosol. L-Arogenate hydro-lyase (decarboxylating) (EC 4.2.1.51, 4.2.1.91), encoded by osp:Odosp_2722.
- H2O + Phosphoenolpyruvate + D-Erythrose4-phosphate => DAHP + Phosphate in the cytosol. Phosphoenolpyruvate:D-Erythrose-4-Phosphate C-(1-Carboxyvinyl)Transferase (Phosphate Hydrolysing, 2-Carboxy-2-Oxoethyl-Forming) (EC 2.5.1.54, 4.1.2.15), no gene assigned.
- DAHP => Phosphate + 5-Dehydroquinate in the cytosol. 3-Dehydroquinate-Synthase-Rxn.D (EC 4.2.3.4), encoded by osp:Odosp_2828.

Genes: msu:MS0133, osp:Odosp_2159, puv:PUV_21100, osp:Odosp_1800, daa:AKL17_1428, osp:Odosp_0830, osp:Odosp_0585, osp:Odosp_0832, sen:SACE_5354, osp:Odosp_0831, osp:Odosp_1062, osp:Odosp_2722, osp:Odosp_2829, een:BBD30_05545, osp:Odosp_3244, osp:Odosp_0788, osp:Odosp_0833, osp:Odosp_0829, osp:Odosp_2720, osp:Odosp_2719, osp:Odosp_0789, osp:Odosp_2828, osp:Odosp_0835